EMBL GEMs Micrococcus luteus NCTC 2665: Transport, extracellular
Organism: Micrococcus luteus NCTC 2665
37 reactions and 27 genes.
The model file names no subsystems; reactions are grouped by the subsystem or pathway that their identifiers have in BiGG, VMH, KEGG or MetaCyc, so a group may be only a fragment of its pathway.

1. Acetoacetate transport via proton symport (ACACt2)
   Acetoacetate [extracellular space] + H+ [extracellular space] <=> Acetoacetate [cytosol] + H+ [cytosol]

2. Acetaldehyde reversible transport (ACALDt)
   Acetaldehyde [extracellular space] <=> Acetaldehyde [cytosol]
   Genes: none (spontaneous)

3. Adenine transport in via proton symport (ADEt2)
   Adenine [extracellular space] + H+ [extracellular space] => Adenine [cytosol] + H+ [cytosol]

4. L alanine reversible transport via proton symport (ALAt2r)
   L-Alanine [extracellular space] + H+ [extracellular space] <=> L-Alanine [cytosol] + H+ [cytosol]
   Genes: WP_010079540.1 or WP_010080163.1

5. D arabinose reversible transport (ARAB_Dt)
   D Arabinose [extracellular space] <=> D Arabinose [cytosol]

6. L arganine reversible transport via proton symport (ARGt2r)
   L-Arginine [extracellular space] + H+ [extracellular space] => L-Arginine [cytosol] + H+ [cytosol]
   Genes: WP_010078580.1

7. ARGtiDF (ARGt5r)
   L-Arginine [extracellular space] <=> L-Arginine [cytosol]
   Genes: WP_010078817.1

8. Choline transport via proton symport (CHLt2)
   Choline [extracellular space] + H+ [extracellular space] <=> Choline [cytosol] + H+ [cytosol]
   Genes: WP_010078736.1

9. CO2 transporter via diffusion (CO2t)
   CO2 [extracellular space] <=> CO2 [cytosol]
   Genes: none (spontaneous)

10. Deoxyadenosine transport in via proton symport (DADNt2)
   Deoxyadenosine [extracellular space] + H+ [extracellular space] => Deoxyadenosine [cytosol] + H+ [cytosol]

11. D lactate transport via proton symport (D_LACt2)
   H+ [extracellular space] + D-Lactate [extracellular space] <=> H+ [cytosol] + D-Lactate [cytosol]
   Genes: WP_010080129.1

12. Ethanolamine transport via diffusion  extracellular (ETHAt)
   Ethanolamine [extracellular space] <=> Ethanolamine [cytosol]

13. Formate transport via diffusion (FORt)
   Formate [extracellular space] <=> Formate [cytosol]

14. Glyceraldehyde facilitated diffusion (GLYALDt)
   D-Glyceraldehyde [extracellular space] <=> D-Glyceraldehyde [cytosol]
   Genes: WP_010079813.1

15. Glycolate transport via proton symport, reversible (GLYCLTt2r)
   Glycolate [extracellular space] + H+ [extracellular space] <=> Glycolate [cytosol] + H+ [cytosol]
   Genes: WP_010080129.1

16. Glycerol transport via channel (GLYCt)
   Glycerol [cytosol] <=> Glycerol [extracellular space]
   Genes: WP_010079813.1

17. Guanine reversible transport via proton symport (GUAt2r)
   Guanine [extracellular space] + H+ [extracellular space] => Guanine [cytosol] + H+ [cytosol]
   Genes: WP_010080323.1

18. H2O transport via diffusion (H2Ot)
   H2O [extracellular space] <=> H2O [cytosol]
   Genes: WP_010080494.1 (can also be spontaneous)

19. H2St
   Hydrogen sulfide [extracellular space] <=> Hydrogen sulfide [cytosol]
   Genes: none (spontaneous)

20. Hypoxanthine reversible transport via proton symport (HXANt2r)
   H+ [extracellular space] + Hypoxanthine [extracellular space] => H+ [cytosol] + Hypoxanthine [cytosol]
   Genes: WP_010080323.1

21. Potassium reversible transport  via proton symport (Kt2r)
   H+ [extracellular space] + Potassium [extracellular space] => H+ [cytosol] + Potassium [cytosol]
   Genes: WP_010080286.1 or CU069_RS07635 or (WP_010080303.1 and WP_046154733.1) or (CU069_RS07635 and WP_012751056.1)

22. L lactate reversible transport via proton symport (L_LACt2r)
   H+ [extracellular space] + L-Lactate [extracellular space] <=> H+ [cytosol] + L-Lactate [cytosol]
   Genes: WP_010080129.1

23. L lysine reversible transport via proton symport (LYSt2r)
   H+ [extracellular space] + L-Lysine [extracellular space] => H+ [cytosol] + L-Lysine [cytosol]
   Genes: WP_012750690.1

24. LYStiDF (LYSt5r)
   L-Lysine [extracellular space] <=> L-Lysine [cytosol]
   Genes: WP_010078817.1

25. Sodium proton antiporter  HNA is 11 (NAt3_1)
   Sodium [cytosol] + H+ [extracellular space] => H+ [cytosol] + Sodium [extracellular space]
   Genes: WP_010078748.1 or WP_010080213.1 or WP_010080214.1 or WP_010080215.1 or WP_010080218.1

26. Ammonia reversible transport (NH4t)
   Ammonium [extracellular space] <=> Ammonium [cytosol]
   Genes: WP_010078922.1 (can also be spontaneous)

27. NO transport (diffusion) (NOt)
   Nitric oxide [extracellular space] <=> Nitric oxide [cytosol]

28. O2 transport  diffusion (O2t)
   O2 [extracellular space] <=> O2 [cytosol]
   Genes: none (spontaneous)

29. Phosphate reversible transport via symport (PIt2r)
   H+ [extracellular space] + Phosphate [extracellular space] <=> H+ [cytosol] + Phosphate [cytosol]
   Genes: WP_010079634.1 or WP_010080463.1

30. Pantothenate reversible transport via proton symport (PNTOt2)
   H+ [extracellular space] + (R)-Pantothenate [extracellular space] <=> H+ [cytosol] + (R)-Pantothenate [cytosol]
   Genes: WP_010079140.1

31. L proline reversible transport via proton symport (PROt2r)
   H+ [extracellular space] + L-Proline [extracellular space] <=> H+ [cytosol] + L-Proline [cytosol]
   Genes: WP_010079046.1

32. Na+/Proline-L symporter (PROt4)
   Sodium [extracellular space] + L-Proline [extracellular space] => Sodium [cytosol] + L-Proline [cytosol]
   Genes: WP_010079046.1

33. Urea transport via facilitate diffusion (UREAt)
   Urea [extracellular space] <=> Urea [cytosol]
   Genes: WP_010079813.1

34. Citrate transport via succinate antiport (CITt7)
   Succinate [cytosol] + Citrate [extracellular space] => Citrate [cytosol] + Succinate [extracellular space]
   Genes: WP_010079097.1

35. Succinate transport via proton symport (SUCCt2r)
   H+ [extracellular space] + Succinate [extracellular space] <=> H+ [cytosol] + Succinate [cytosol]
   Genes: WP_010078456.1

36. Ornithine transport via diffusion (ORNt)
   Ornithine [extracellular space] <=> Ornithine [cytosol]
   Genes: WP_010078817.1

37. Putrescine/ornithine antiporter (PTRCORNt7)
   Ornithine [cytosol] + Putrescine [extracellular space] <=> Putrescine [cytosol] + Ornithine [extracellular space]

Genes: WP_010079540.1, WP_010080163.1, WP_010078580.1, WP_010078817.1, WP_010078736.1, WP_010079097.1, WP_010080129.1, WP_010079813.1, WP_010080323.1, WP_010080494.1, WP_010080286.1, CU069_RS07635, WP_010080303.1, WP_046154733.1, WP_012751056.1, WP_012750690.1, WP_010078748.1, WP_010080213.1, WP_010080214.1, WP_010080215.1, WP_010080218.1, WP_010078922.1, WP_010079634.1, WP_010080463.1, WP_010079140.1, WP_010079046.1, WP_010078456.1